formaldehyde assimilation II (assimilatory RuMP Cycle) in Ectocarpus
Subsystem of phaeogem Ectocarpus sp6 SP, a genome-scale metabolic model of Ectocarpus. It holds 7 reactions and 27 genes.

1. Sedoheptulose-7-phosphate:D-glyceraldehyde-3-phosphate (1TRANSKETO-RXN)
   D-sedoheptulose 7-phosphate + D-glyceraldehyde 3-phosphate <=> D-ribose 5-phosphate + D-xylulose 5-phosphate  (cytosol)
   Genes: (Ecto_sp6_S_contig4_11468_1) or (Ecto_sp6_S_contig10_638_1) or (Ecto_sp6_S_contig10_651_1) or (Ecto_sp6_S_contig17_4926_1) or (Ecto_sp6_S_contig82_17415_1 and Ecto_sp6_S_contig82_17414_1)

2. D-Ribose-5-phosphate ketol-isomerase (RIB5PISOM-RXN)
   D-ribose 5-phosphate <=> D-ribulose 5-phosphate  (cytosol)
   Genes: (Ecto_sp6_S_contig65_15435_1) or (Ecto_sp6_S_contig100_696_1) or (Ecto_sp6_S_contig16_4586_1)

3. D-Ribulose-5-phosphate 3-epimerase (RIBULP3EPIM-RXN)
   D-ribulose 5-phosphate <=> D-xylulose 5-phosphate  (cytosol)
   Genes: (Ecto_sp6_S_contig137_3301_1) or (Ecto_sp6_S_contig3_9110_1)

4. D-Fructose 6-phosphate:D-glyceraldehyde-3-phosphate glycolaldehyde transferase (2TRANSKETO-RXN)
   D-erythrose 4-phosphate + D-xylulose 5-phosphate <=> β-D-fructofuranose 6-phosphate + D-glyceraldehyde 3-phosphate  (cytosol)
   Genes: (Ecto_sp6_S_contig4_11468_1) or (Ecto_sp6_S_contig10_638_1) or (Ecto_sp6_S_contig10_651_1) or (Ecto_sp6_S_contig17_4926_1) or (Ecto_sp6_S_contig82_17415_1 and Ecto_sp6_S_contig82_17414_1)

5. 6-phosphofructokinase (6PFRUCTPHOS-RXN)
   ATP + β-D-fructofuranose 6-phosphate => H+ + ADP + β-D-fructofuranose 1,6-bisphosphate  (cytosol)
   Genes: (Ecto_sp6_S_contig143_3747_1) or (Ecto_sp6_S_contig73_16474_1) or (Ecto_sp6_S_contig100_752_1) or (Ecto_sp6_S_contig31_9441_1) or (Ecto_sp6_S_contig17_4889_1)

6. 1,6-Diphosphofructose aldolase (F16ALDOLASE-RXN)
   β-D-fructofuranose 1,6-bisphosphate <=> glycerone phosphate + D-glyceraldehyde 3-phosphate  (cytosol)
   Genes: (Ecto_sp6_S_contig104_961_1) or (Ecto_sp6_S_contig115_1728_1) or (Ecto_sp6_S_contig10_429_1) or (Ecto_sp6_S_contig41_11887_1) or (Ecto_sp6_S_contig64_15276_1) or (Ecto_sp6_S_contig39_11072_1) or (Ecto_sp6_S_contig9_18157_1) or (Ecto_sp6_S_contig23_7218_1) or (Ecto_sp6_S_contig27_8200_1)

7. Sedoheptulose-7-phosphate:D-glyceraldehyde-3-phosphate (TRANSALDOL-RXN)
   D-sedoheptulose 7-phosphate + D-glyceraldehyde 3-phosphate <=> β-D-fructofuranose 6-phosphate + D-erythrose 4-phosphate  (cytosol)
   Genes: (Ecto_sp6_S_contig33_10001_1) or (Ecto_sp6_S_contig170_4991_1)